AGORA2 Yersinia pseudotuberculosis PB1: Nitrogen metabolism
Organism: Yersinia pseudotuberculosis PB1
3 reactions and 3 genes.

1. NADH:hydroxylamine oxidoreductase (HAMNOR)
   Water + Nicotinamide adenine dinucleotide + Ammonium <-> 2 proton + Hydroxylamine + Nicotinamide adenine dinucleotide - reduced  (cytosol)
   Genes: WP_011192048.1 or BZ16_RS04555

2. nitric oxide dioxygenase (NODOx), EC 1.14.12.17
   Nicotinamide adenine dinucleotide - reduced + 2 Nitric oxide + 2 O2 -> proton + Nicotinamide adenine dinucleotide + 2 Nitrate  (cytosol)
   Genes: 502801.6.3244_88.peg

3. nitric oxide dioxygenase (NODOy), EC 1.14.12.17
   Nicotinamide adenine dinucleotide phosphate - reduced + 2 Nitric oxide + 2 O2 -> proton + Nicotinamide adenine dinucleotide phosphate + 2 Nitrate  (cytosol)
   Genes: 502801.6.3244_88.peg

Genes: WP_011192048.1, BZ16_RS04555, 502801.6.3244_88.peg